SRR9205993.asm1 (Gibbons-Lab/2021_microbiome_course_data): Xenobiotic tolerance
Organism: an organism or community that the file does not name
11 reactions and 4 genes.
The model file names no subsystems; reactions are grouped by the subsystem or pathway that their identifiers have in BiGG, VMH, KEGG or MetaCyc, so a group may be only a fragment of its pathway.

1. TNT nitroreductase 4 Hydroxylamino 2 6 dinitrotoluene (TNTR1)
   H+ + 2 NADPH + 2 4 6 Trinitrotoluene -> 4 Hydroxylamino 2 6 dinitrotoluene + H2O + 2 NADP+  (cytosol)
   Genes: k141_43_220

2. 2 4 6 dinitrotoluene meisenheimer dihydrideTNT derived hydroxylamines condensation (TNTHAC1)
   4 Hydroxylamino 2 6 dinitrotoluene + 2 4 6 trinitrotoluene Meisenheimer dihydride complex -> N N bis 3 5 dinitrotolyl amine + H2O + Nitrite  (cytosol)
   Genes: none (spontaneous)

3. N N bis 3 5 dinitrotolyl  amine extrusion pump (DNTAep)
   N N bis 3 5 dinitrotolyl amine [cytosol] + H+ [periplasm] -> N N bis 3 5 dinitrotolyl amine [extracellular space] + H+ [cytosol]
   Genes: k141_24_42 and k141_43_304 and k141_43_306

4. TNT nitroreductase 4 Hydroxylamino 2 6 dinitrotoluene (TNTR1x)
   H+ + 2 NADH + 2 4 6 Trinitrotoluene -> 4 Hydroxylamino 2 6 dinitrotoluene + H2O + 2 NAD+  (cytosol)
   Genes: k141_43_220

5. TNT nitroreductase 2 Hydroxylamino 4 6 dinitrotoluene (TNTR2)
   H+ + 2 NADPH + 2 4 6 Trinitrotoluene -> 2 Hydroxylamino 4 6 dinitrotoluene + H2O + 2 NADP+  (cytosol)
   Genes: k141_43_220

6. 2 4 6 dinitrotoluene meisenheimer dihydrideTNT derived hydroxylamines condensation (TNTHAC2)
   2 Hydroxylamino 4 6 dinitrotoluene + 2 4 6 trinitrotoluene Meisenheimer dihydride complex -> N 2 methyl 3 5 dinitrophenyl 4 methyl 3 5 dinitroaniline + H2O + Nitrite  (cytosol)
   Genes: none (spontaneous)

7. N  2 methyl 3 5 dinitrophenyl  4 methyl 3 5 dinitroaniline extrusion pump (MDNTHAep)
   N 2 methyl 3 5 dinitrophenyl 4 methyl 3 5 dinitroaniline [cytosol] + H+ [periplasm] -> N 2 methyl 3 5 dinitrophenyl 4 methyl 3 5 dinitroaniline [extracellular space] + H+ [cytosol]
   Genes: k141_24_42 and k141_43_304 and k141_43_306

8. TNT nitroreductase 2 Hydroxylamino 4 6 dinitrotoluene (TNTR2x)
   H+ + 2 NADH + 2 4 6 Trinitrotoluene -> 2 Hydroxylamino 4 6 dinitrotoluene + H2O + 2 NAD+  (cytosol)
   Genes: k141_43_220

9. TNT nitroreductase Meisenheimer monohydride complex forming (TNTR3)
   H+ + NADPH + 2 2 4 6 Trinitrotoluene -> NADP+ + 2 2 4 6 Trinitrotoluene Meisenheimer monohydride complex  (cytosol)
   Genes: k141_43_220

10. TNT nitroreductase Meisenheimer dihydride complex forming (TNTR4)
   H+ + NADPH + 2 2 4 6 Trinitrotoluene Meisenheimer monohydride complex -> NADP+ + 2 2 4 6 trinitrotoluene Meisenheimer dihydride complex  (cytosol)
   Genes: k141_43_220

11. 2 4 6 trinitrotoluene extrusion pump (TNTep)
   H+ [periplasm] + 2 4 6 Trinitrotoluene [cytosol] -> H+ [cytosol] + 2 4 6 Trinitrotoluene [extracellular space]
   Genes: k141_24_42 and k141_43_304 and k141_43_306

Genes: k141_24_42, k141_43_304, k141_43_306, k141_43_220